Propanoate metabolism in Helicobacter pylori oki102
Subsystem of 1382920.3 (emmamglass/PATHGENN), a genome-scale metabolic model of Helicobacter pylori oki102. It holds 6 reactions and 13 genes.
The model file names no subsystems; reactions are grouped by the subsystem or pathway that their identifiers have in BiGG, VMH, KEGG or MetaCyc, so a group may be only a fragment of its pathway.
The model names genes by KEGG entries, such as hpyb:HPOKI102_03145. These are probably homologs, not this organism's own genes.

- cis-2-Methylaconitate + H2O <-> Methylisocitrate in the cytosol. 2-Methylisocitrate Dehydratase (EC 4.2.1.99), encoded by hpyb:HPOKI102_03145.
- 2-Oxobutyrate + CoA + 2 Oxidizedferredoxin <-> Propionyl-CoA + CO2 + H+ + 2 Reducedferredoxin in the cytosol. 2-oxobutanoate:ferredoxin 2-oxidoreductase (CoA-propanoylating) (EC 1.2.7.1, 1.2.7.2), encoded by hpy:HP1109 or hpyb:HPOKI102_05845 or hpyb:HPOKI102_05840 or hpyb:HPOKI102_05830.
- Phosphate + Propionyl-CoA <-> Propionyl phosphate + CoA in the cytosol. PTAALT-RXN (EC 2.3.1.-, 2.3.1.222, 2.3.1.8), encoded by hpyo:HPOK113_0911 or hpa:HPAG1_0886 or hpo:HMPREF4655_21138 or hpyl:HPOK310_0857.
- ATP + Propionate <-> ADP + Propionyl phosphate in the cytosol. ATP:propanoate phosphotransferase (EC 2.7.2.1, 2.7.2.15), encoded by hpyj:HPOKI898_04735 or hpyo:HPOK113_0910.
- CoA + Propionyladenylate <-> AMP + H+ + Propionyl-CoA in the cytosol. Propionyladenylate:Coa Propionyltransferase (EC 6.2.1.1, 6.2.1.17), encoded by hpyb:HPOKI102_02315 or lok:Loa_02491.
- Propionate + ATP -> Propionyladenylate + PPi in the cytosol. ATP:propanoate adenyltransferase (EC 6.2.1.1, 6.2.1.17), encoded by hpyb:HPOKI102_02315 or lok:Loa_02491.